AGORA2 Sarcina nov ERR1204026, a genome-scale metabolic model of Sarcina nov ERR1204026: subsystems with one or two reactions

Tyrosine metabolism
- 5-Carboxy-2-oxohept-3-enedioate + proton -> 2-Hydroxyhepta-2-4-dienedioate + Carbon dioxide in the cytosol. 5 carboxy 2 oxohept 3 enedioate decarboxylation (EC 4.1.1.68), encoded by ERR1204026.contigs.RAST.CDS.2545.
- 2-Oxoglutarate + L-tyrosine <-> 3-(4-hydroxyphenyl)pyruvate + L-glutamate in the cytosol. Tyrosine Transaminase (EC 2.6.1.1, 2.6.1.5, 2.6.1.57, 2.6.1.9), encoded by ERR1204026.contigs.RAST.CDS.2048 or ERR1204026.contigs.RAST.CDS.1766 or ERR1204026.contigs.RAST.CDS.1080.

Tryptophan metabolism
- 2 Acetyl-CoA <-> Acetoacetyl-CoA + Coenzyme A in the cytosol. Acetyl Coenzyme A C-Acetyltransferase (EC 2.3.1.9), encoded by ERR1204026.contigs.RAST.CDS.427 or ERR1204026.contigs.RAST.CDS.427.

Ascorbate and aldarate metabolism
- L-ascorbate-6-phosphate + Water -> 3-keto-L-gulonate-6-phosphate + proton in the cytosol. L-ascorbate 6-phosphate lactonase (EC 3.1.1.-), encoded by ERR1204026.contigs.RAST.CDS.2138.

Others
- NG,NG-Dimethyl-L-arginine + Water <-> L-citrulline + Dimethylamine in the cytosol. NG,NG-Dimethyl-L-arginine dimethylamidohydrolase (EC 3.5.3.18), encoded by ERR1204026.contigs.RAST.CDS.1057.
- Water + Peptide-L-methionine + Oxidized thioredoxin <-> Peptide-L-methionine (R)-S-oxide + Reduced thioredoxin in the cytosol. Peptide-methionine thioredoxin-disulfide S-oxidoreductase, encoded by ERR1204026.contigs.RAST.CDS.1130.

Sulfur metabolism
- 3 Oxidized ferredoxin + 3 Water + Hydrogen sulfide <-> 3 Reduced ferredoxin + 2 proton + Sulfite in the cytosol. Sulfite reductase (ferredoxin) (EC 1.8.7.1), encoded by ERR1204026.contigs.RAST.CDS.628.
- proton + Nicotinamide adenine dinucleotide phosphate - reduced + Oxidized thioredoxin <-> Nicotinamide adenine dinucleotide phosphate + Reduced thioredoxin in the cytosol. Thioredoxin reductase (EC 1.8.1.9), encoded by ERR1204026.contigs.RAST.CDS.937 or ERR1204026.contigs.RAST.CDS.215.

Nucleotide sugar metabolism
- dTTP + D-Glucose 1-phosphate + proton -> dTDP-glucose(2-) + Diphosphate in the cytosol. Glucose-1-Phosphate Thymidylyltransferase (EC 2.7.7.24), encoded by ERR1204026.contigs.RAST.CDS.172 or ERR1204026.contigs.RAST.CDS.274.
- dTDP-glucose(2-) -> dTDP-4-dehydro-6-deoxy-alpha-D-glucose(2-) + Water in the cytosol. DTDPglucose 4, 6-Dehydratase (EC 4.2.1.46), encoded by ERR1204026.contigs.RAST.CDS.581 or ERR1204026.contigs.RAST.CDS.2094.

tRNA Charging
- L-Glutamyl-tRNA(Glu) + proton + Nicotinamide adenine dinucleotide phosphate - reduced -> L-Glutamate 1-semialdehyde + Nicotinamide adenine dinucleotide phosphate + tRNA (Glu) in the cytosol. glutamyl-tRNA reductase (EC 1.2.1.70), encoded by ERR1204026.contigs.RAST.CDS.1309.
- ATP + L-glutamate + tRNA (Glu) -> AMP + L-Glutamyl-tRNA(Glu) + Diphosphate in the cytosol. Glutamyl-tRNA synthetase (EC 6.1.1.17), encoded by ERR1204026.contigs.RAST.CDS.2691.

Miscellaneous
- Carbon dioxide + Water <-> proton + Bicarbonate in the cytosol. Carboxylic Acid Dissociation (EC 4.2.1.1), encoded by ERR1204026.contigs.RAST.CDS.320.

Histidine metabolism
- Water + L-Histidinol phosphate -> L-Histidinol + hydrogenphosphate in the cytosol. histidinol-phosphatase (EC 3.1.3.15), encoded by ERR1204026.contigs.RAST.CDS.2751 or ERR1204026.contigs.RAST.CDS.2292.
- Water + imidazole-4-acetaldehyde + Nicotinamide adenine dinucleotide -> 2 proton + imidazol-4-ylacetate + Nicotinamide adenine dinucleotide - reduced in the cytosol. Imidazole Acetaldeyde Dehydrogenase (EC 1.2.1.3), encoded by ERR1204026.contigs.RAST.CDS.892.

Biosynthesis of siderophore group nonribosomal peptides
- Water + Isochorismate -> 2,3-Dihydro-2,3-dihydroxybenzoate + Pyruvate in the cytosol. isochorismatase (EC 3.3.2.1), encoded by ERR1204026.contigs.RAST.CDS.564.
- Isochorismate -> Pyruvate + Salicylic acid, o-Hydroxybenzoic acid in the cytosol. Isochorismate pyruvate-lyase (salicylate-forming) (EC 4.1.99.-), encoded by ERR1204026.contigs.RAST.CDS.2206.

Naphthalene degradation
- 2-Methylnaphthalene + Fumarate -> Naphthyl-2-methyl-succinic acid in the cytosol. Spore photoproduct lyase (EC 4.1.99.-), encoded by ERR1204026.contigs.RAST.CDS.2206.

Oxidative phosphorylation
- Water + Diphosphate -> proton + 2 hydrogenphosphate in the cytosol. Inorganic Diphosphatase (EC 3.6.1.1), encoded by ERR1204026.contigs.RAST.CDS.1746 or ERR1204026.contigs.RAST.CDS.1665.

Selenoamino acid metabolism
- ATP + Water + Selenide -> AMP + hydrogenphosphate + Selenophosphate in the cytosol. Selenophosphate Synthase (EC 2.7.9.3), encoded by ERR1204026.contigs.RAST.CDS.1603.

ROS detoxification
- 2 proton + 2 superoxide -> Hydrogen peroxide + O2 in the cytosol. Superoxide Dismutase (EC 1.15.1.1), encoded by ERR1204026.contigs.RAST.CDS.49.
- Hydrogen peroxide + Reduced thioredoxin -> 2 Water + Oxidized thioredoxin in the cytosol. hydrogen peroxide reductase (thioredoxin) (EC 1.11.1.7), encoded by ERR1204026.contigs.RAST.CDS.938 or ERR1204026.contigs.RAST.CDS.2223.

Unassigned
- ATP + D-glycerate -> 3-Phospho-D-glycerate + ADP + proton in the cytosol. ATP:(R)-Glycerate 3-Phosphotransferase Ec:2.7.1.31, encoded by ERR1204026.contigs.RAST.CDS.2349.